SRR9206270.asm1 (Gibbons-Lab/2021_microbiome_course_data): Energy Production and Conversion
Organism: an organism or community that the file does not name
8 reactions and 7 genes.
The model file names no subsystems; reactions are grouped by the subsystem or pathway that their identifiers have in BiGG, VMH, KEGG or MetaCyc, so a group may be only a fragment of its pathway.

1. Acetolactate synthase (ACLS_a), EC 2.2.1.6
   H+ + Pyruvate + Thiamine diphosphate → CO2 + Hydroxy ethyl Thiamin diphosphate  (cytosol)
   Genes: k141_37_30

2. FADH2 dehydrogenase (menaquinone 7 as acceptor) (FADH2D)
   FADH2 + Menaquinone 7 → FAD + Menaquinol 7  (cytosol)
   Genes: k141_42_26

3. Isocitrate:NADP+ oxidoreductase (decarboxylating) (ICITRED)
   Isocitrate + NADP+ ⇌ H+ + NADPH + Oxalosuccinate  (cytosol)
   Genes: k141_68_237

4. Oxalosuccinate carboxy-lyase (2-oxoglutarate-forming) (OSUCCL)
   H+ + Oxalosuccinate → 2-Oxoglutarate + CO2  (cytosol)
   Genes: k141_68_237

5. Phosphofructokinase (s7p) (PFK_4)
   ATP + Sedoheptulose 7-phosphate → ADP + Sedoheptulose 1,7-bisphosphate + H+  (cytosol)
   Genes: k141_68_229

6. Pyruvate:menaquinone oxidoreductase (POX3)
   H2O + Menaquinone 7 + Pyruvate → Acetate + CO2 + Menaquinol 7  (cytosol)
   Genes: k141_19_43

7. Acetyl-CoA synthetase (ACS_1)
   Acetate + ATP + CoA → Acetyl-CoA + AMP + Diphosphate  (cytosol)
   Genes: k141_89_30

8. Succinate dehydrogenase dehydrogenase (menaquinone 8 as acceptor) (SUCD2)
   FAD + 2 H+ + Menaquinone 7 + Succinate → FADH2 + Fumarate + Menaquinol 7  (cytosol)
   Genes: k141_26_95